fatty acid beta-oxidation II (peroxisome) in an organism or community that the file does not name
Subsystem of 1496.6007.PATRIC.KEGGprot.bhi (csbl/cdifficile_diet_interactions), a genome-scale metabolic model of an organism or community that the file does not name. It holds 3 reactions and 6 genes.
The model file names no subsystems; reactions are grouped by the subsystem or pathway that their identifiers have in BiGG, VMH, KEGG or MetaCyc, so a group may be only a fragment of its pathway.
The model names genes by KEGG entries, such as acac:EYQ97_00785. These are probably homologs, not this organism's own genes.

1. Acyl-Coa Oxidase (rxn35693_c), EC 1.3.3.6
   Hexanoyl-CoA + O2 -> (2E)-Hexenoyl-CoA + H2O2  (cytosol)
   Genes: acac:EYQ97_00785 or psyt:DSAG12_01122 or fnu:FN1424 or nth:Nther_1881 or cdf:CD630_10540 or ctc:CTC_01387

2. Acyl-Coa Oxidase (rxn35692_c), EC 1.3.3.6
   Myristoyl-CoA + O2 -> (2E)-Tetradecenoyl-CoA + H2O2  (cytosol)
   Genes: psyt:DSAG12_01122

3. Acyl-Coa Oxidase (rxn35691_c), EC 1.3.3.6
   O2 + Palmitoyl-CoA -> (2E)-Hexadecenoyl-CoA + H2O2  (cytosol)
   Genes: psyt:DSAG12_01122

Genes: acac:EYQ97_00785, psyt:DSAG12_01122, fnu:FN1424, nth:Nther_1881, cdf:CD630_10540, ctc:CTC_01387